One subsystem of cleanWorkspace (franciscozorrilla/Chalmers-iGEM2018), a genome-scale metabolic model of an organism or community that the file does not name: 8 reactions.

- water + psychosine -> galactose + sphingosine in the system. HMR_0914 (EC 3.2.1.46), no gene assigned.
- water + sulfatide -> D-galactosyl-N-acylsphingosine + sulfate in the system. HMR_0790 (EC 3.1.6.8), no gene assigned.
- D-galactosyl-N-acylsphingosine + PAPS -> PAP + sulfatide in the system. HMR_0792 (EC 2.8.2.11), no gene assigned.
- D-galactosyl-N-acylsphingosine + water -> ceramide pool + glucose in the system. Galactosylceramidase (EC 3.2.1.46), no gene assigned.
- ceramide pool + UDP-galactose -> D-galactosyl-N-acylsphingosine + UDP in the system. HMR_0919 (EC 2.4.1.45), no gene assigned.
- D-galactosyl-N-acylsphingosine + UDP-galactose -> digalactosylceramide + UDP in the system. HMR_0924 (EC 2.4.1.-), no gene assigned.
- GM2 + GM2A -> GM2A-GM2 in the system. HMR 0835, no gene assigned.
- GM2A-GM2 + water -> GM2A + GM3 + N-acetylgalactosamine in the system. Beta-N-Acetylhexosaminidase (EC 3.2.1.52), no gene assigned.

Subsystem: Glycosphingolipid metabolism